# Cardiolipin Biosynthesis CL(12:0/12:0/a-17:0/i-20:0) (SMP0189234)

Organism: Homo sapiens
Category: Metabolite Pathway / Metabolic

## Description
Cardiolipin (CL) is an important component of the inner mitochondrial membrane where it constitutes about 20% of the total lipid composition. It is essential for the optimal function of numerous enzymes that are involved in mitochondrial energy metabolism (Wikipedia). Cardiolipin biosynthesis occurs mainly in the mitochondria, but there also exists an alternative synthesis route for CDP-diacylglycerol that takes place in the endoplasmic reticulum. This second route may supplement this pathway. All membrane-localized enzymes are coloured dark green in the image. First, dihydroxyacetone phosphate (or glycerone phosphate) from glycolysis is used by the cytosolic enzyme glycerol-3-phosphate dehydrogenase [NAD(+)] to synthesize sn-glycerol 3-phosphate. Second, the mitochondrial outer membrane enzyme glycerol-3-phosphate acyltransferase esterifies an acyl-group to the sn-1 position of sn-glycerol 3-phosphate to form 1-acyl-sn-glycerol 3-phosphate (lysophosphatidic acid or LPA). Third, the enzyme 1-acyl-sn-glycerol-3-phosphate acyltransferase converts LPA into phosphatidic acid (PA or 1,2-diacyl-sn-glycerol 3-phosphate) by esterifying an acyl-group to the sn-2 position of the glycerol backbone. PA is then transferred to the inner mitochondrial membrane to continue cardiolipin synthesis. Fourth, magnesium-dependent phosphatidate cytidylyltransferase catalyzes the conversion of PA into CDP-diacylglycerol. Fifth, CDP-diacylglycerol--glycerol-3-phosphate 3-phosphatidyltransferase synthesizes phosphatidylglycerophosphate (PGP). Sixth, phosphatidylglycerophosphatase and protein-tyrosine phosphatase dephosphorylates PGP to form phosphatidylglycerol (PG). Last, cardiolipin synthase catalyzes the synthesis of cardiolipin by transferring a phosphatidyl group from a second CDP-diacylglycerol to PG. It requires a divalent metal cation cofactor.

## Reactions among these elements
1. Dihydroxyacetone phosphate + NADH => Glycerol 3-phosphate + NAD; enzyme: Glycerol-3-phosphate dehydrogenase [NAD(+)], cytoplasmic (GPD1)
2. Lauroyl-CoA + Glycerol 3-phosphate => Coenzyme A + LysoPA(12:0/0:0); enzyme: Glycerol-3-phosphate acyltransferase (GPAM), glycerol-3-phosphate acyltransferase
3. LysoPA(12:0/0:0) + Lauroyl-CoA => Coenzyme A + PA(12:0/12:0); enzyme: 1-Acyl-sn-glycerol-3-phosphate acyltransferase epsilon

## Proteins
Glycerol-3-phosphate dehydrogenase [NAD(+)], cytoplasmic (GPD1, P21695); 1-Acyl-sn-glycerol-3-phosphate acyltransferase epsilon (AGPAT5, Q9NUQ2); Phosphatidate cytidylyltransferase 2 (CDS2, O95674); CDP-diacylglycerol--glycerol-3-phosphate 3-phosphatidyltransferase, mitochondrial (PGS1, Q32NB8); Phosphatidylglycerophosphatase and protein-tyrosine phosphatase 1 (PTPMT1, Q8WUK0); Cardiolipin synthase (CRLS1, Q9UJA2); Glycerol-3-phosphate acyltransferase

## Genes in the diagram
GPAM

## Metabolites
CDP-DG(12:0/12:0); CDP-DG(a-17:0/i-20:0); Coenzyme A; Cytidine monophosphate; Cytidine triphosphate; Dihydroxyacetone phosphate; Glycerol 3-phosphate; Hydrogen Ion; Lauroyl-CoA; LysoPA(12:0/0:0); NAD; NADH; PA(12:0/12:0); PG(16:0/16:0); PGP(12:0/12:0); Phosphate; Pyrophosphate; Water

## References
PMID 16678169, PMID 21173190, PMID 22409430, PMID 18238778, PMID 24549054, PMID 7772607, PMID 14702039, PMID 17974005